One subsystem of AGORA2 Clostridium sp AT4, a genome-scale metabolic model of Clostridium sp AT4, version 2.01: 16 reactions and 15 genes.

- meso-2,6-Diaminoheptanedioate + H2O + NADP+ <-> H+ + L-2-Amino-6-oxopimelate + NADPH + Ammonium in the cytosol. Meso-diaminopimelate D-dehydrogenase (EC 1.4.1.16), encoded by BN3656_RS14050.
- ATP + Dihydropteroate + L-glutamate -> ADP + 7,8-Dihydrofolate + H+ + phosphate in the cytosol. dihydrofolate synthase (EC 6.3.2.12), encoded by BN3656_RS10645 and BN3656_RS10645.
- 7,8-Dihydrofolate + NADP+ <-> Folate + NADPH in the cytosol. dihydrofolate reductase (EC 1.5.1.3), encoded by BN3656_RS03940 or BN3656_RS05800 or BN3656_RS03945.
- 7,8-Dihydrofolate + H+ + NADPH <-> NADP+ + 5,6,7,8-Tetrahydrofolate in the cytosol. Dihydrofolate Reductase (EC 1.5.1.3), encoded by BN3656_RS05800 or BN3656_RS03940 or BN3656_RS03945.
- ATP + L-glutamate + 5,6,7,8-Tetrahydrofolate -> ADP + H+ + phosphate + Tetrahydrofolyl-[Glu](2) in the cytosol. TetrahydrofolateL-glutamate gamma-ligase (ADP-forming) (EC 6.3.2.17), encoded by BN3656_RS10645.
- ATP + Formate + 5,6,7,8-Tetrahydrofolate -> 10-Formyltetrahydrofolate + ADP + phosphate in the cytosol. Formate-Tetrahydrofolate Ligase (EC 6.3.2.17), encoded by BN3656_RS10900.
- 10-Formyltetrahydrofolate + ATP + 4 L-glutamate -> 10-formyltetrahydrofolate-[Glu](5) + ADP + 3 H2O + H+ + phosphate in the cytosol. Folylpolyglutamate Synthetase (10Fthf) (EC 6.3.2.17), encoded by BN3656_RS10645 and BN3656_RS10645.
- H2O + 5,10-Methenyltetrahydrofolate <-> 10-Formyltetrahydrofolate + H+ in the cytosol. Methenyltetrahydrofolate Cyclohydrolase (EC 3.5.4.9), encoded by BN3656_RS03210.
- N2-Formyl-N1-(5-phospho-D-ribosyl)glycinamide + 2 H+ + 5,6,7,8-Tetrahydrofolate <-> N1-(5-Phospho-D-ribosyl)glycinamide + H2O + 5,10-Methenyltetrahydrofolate in the cytosol. rxn03005, encoded by BN3656_RS15040.
- 5-formyltetrahydrofolate(2-) + H+ <-> H2O + 5,10-Methenyltetrahydrofolate in the cytosol. aminomethyltransferase, encoded by BN3656_RS04085.
- 5-Formiminotetrahydrofolate + 2 H+ <-> 5,10-Methenyltetrahydrofolate + Ammonium in the cytosol. Formiminotetrahydrofolate Cyclodeaminase (Ec 4.3.1.4) (EC 3.2.1.18), encoded by BN3656_RS03215.
- 5,10-Methylenetetrahydrofolate + NADP+ <-> 5,10-Methenyltetrahydrofolate + NADPH in the cytosol. Methylenetetrahydrofolate Dehydrogenase (NADP) (EC 1.5.1.5), encoded by BN3656_RS03210.
- 5-formyltetrahydrofolate(2-) + ATP -> ADP + 5,10-Methenyltetrahydrofolate + phosphate in the cytosol. 5-Formethyltetrahydrofolate Cyclo-Ligase (EC 6.3.3.2), encoded by BN3656_RS08260.
- 5-Methyltetrahydrofolate + NADP+ <-> 2 H+ + 5,10-Methylenetetrahydrofolate + NADPH in the cytosol. methylenetetrahydrofolate reductase NADPH2 (EC 1.5.1.20), encoded by BN3656_RS13750.
- 7,8-dihydroneopterin 3-triphosphate(4-) + H2O -> 2,5-Diamino-6-(5-triphosphoryl-3,4-trihydroxy-2-oxopentyl)- amino-4-oxopyrimidine in the cytosol. 2-Amino-4-Hydroxy-6- (Erythro-1, 2, 3-Trihydroxypropyl) Dihydropteridine Triphosphate 7, 8-8, 9-Dihydrolase (EC 3.5.4.16), encoded by BN3656_RS09785.
- 2,5-Diaminopyrimidine nucleoside triphosphate -> 2,5-Diamino-6-(5-triphosphoryl-3,4-trihydroxy-2-oxopentyl)- amino-4-oxopyrimidine in the cytosol. GTP 7, 8-8, 9-Dihydrolase (EC 3.5.4.16), encoded by BN3656_RS04145 or BN3656_RS14145.

Subsystem: Folate metabolism